Lactobacillus plantarum strain P86 (Tjmoutinho/Lactobacillus): Pyruvate metabolism
Organism: Lactiplantibacillus plantarum
9 reactions and 20 genes.
The model file names no subsystems; reactions are grouped by the subsystem or pathway that their identifiers have in BiGG, VMH, KEGG or MetaCyc, so a group may be only a fragment of its pathway.

1. (R)-Lactate:ferricytochrome-c 2-oxidoreductase, EC 1.1.2.4
   2 Cytochrome c3+ + D-Lactate ⇌ Pyruvate + 2 H+ + 2 Cytochrome c2+  (cytosol)
   Genes: 1590_._333_._peg_._1173 or 1590_._333_._peg_._1936

2. Pyruvate:oxygen 2-oxidoreductase (phosphorylating), EC 1.2.3.3
   O2 + Phosphate + Pyruvate + H+ → CO2 + H2O2 + Acetylphosphate  (cytosol)
   Genes: 1590_._333_._peg_._11 or 1590_._333_._peg_._1152 or 1590_._333_._peg_._1154 or 1590_._333_._peg_._1300 or 1590_._333_._peg_._9

3. ATP:pyruvate,water phosphotransferase, EC 2.7.9.2
   H2O + ATP + Pyruvate → Phosphate + AMP + Phosphoenolpyruvate + 3 H+  (cytosol)
   Genes: 1590_._333_._peg_._889

4. (R)-Lactate:NAD+ oxidoreductase, EC 1.1.1.28
   NAD + D-Lactate ⇌ NADH + Pyruvate + H+  (cytosol)
   Genes: (1590_._333_._peg_._1173 or 1590_._333_._peg_._1936) or (1590_._333_._peg_._1173 or 1590_._333_._peg_._1936)

5. (S)-Lactate:ferricytochrome-c 2-oxidoreductase, EC 1.1.2.3
   2 Cytochrome c3+ + L-Lactate ⇌ Pyruvate + 2 H+ + 2 Cytochrome c2+  (cytosol)
   Genes: 1590_._333_._peg_._1229 or 1590_._333_._peg_._1377 or 1590_._333_._peg_._1863 or 1590_._333_._peg_._2995 or 1590_._333_._peg_._458

6. Acetyl-CoA:formate C-acetyltransferase, EC 2.3.1.54
   Acetyl-CoA + Formate ⇌ CoA + Pyruvate  (cytosol)
   Genes: (1590_._333_._peg_._214 or 1590_._333_._peg_._2901) or (1590_._333_._peg_._213 or 1590_._333_._peg_._2899)

7. oxaloacetate carboxy-lyase (pyruvate-forming), EC 1.1.1.38, 1.1.1.40, 4.1.1.112
   Oxaloacetate + H+ → CO2 + Pyruvate  (cytosol)
   Genes: 1590_._333_._peg_._1974

8. (S)-malate:NAD+ oxidoreductase (decarboxylating), EC 1.1.1.38, 1.1.1.39
   NAD + L-Malate → NADH + CO2 + Pyruvate  (cytosol)
   Genes: 1590_._333_._peg_._1877

9. (S)-Malate:NADP+ oxidoreductase(oxaloacetate-decarboxylating), EC 1.1.1.40
   NADP + L-Malate → NADPH + CO2 + Pyruvate  (cytosol)
   Genes: 1590_._333_._peg_._1866